E. coli iJR904 (bioasp/meneco): Putative Transporters
Organism: Escherichia coli str. K-12 substr. MG1655
19 reactions and 20 genes.

- 3-hydroxycinnamic acid [extraorganism] + H+ [extraorganism] <=> 3-hydroxycinnamic acid [cytosol] + H+ [cytosol]. _3-hydroxycinnamic acid transport via proton symport, reversible, encoded by mhpT [b0353].
- Glycine betaine [extraorganism] + H+ [extraorganism] <=> Glycine betaine [cytosol] + H+ [cytosol]. Glycine betaine transport via proton symport, reversible, encoded by yeaV [b1801].
- 4-Aminobutanoate [cytosol] + L-Glutamate [extraorganism] <=> 4-Aminobutanoate [extraorganism] + L-Glutamate [cytosol]. _4-aminobutyrate/glutamate antiport, encoded by gadC [b1492].
- D-Glucarate [extraorganism] + H+ [extraorganism] <=> D-Glucarate [cytosol] + H+ [cytosol]. D-glucarate transport via proton symport, reversible, encoded by (garP [b3127]) or (gudP [b2789]).
- Acetoacetate [extraorganism] + H+ [extraorganism] <=> Acetoacetate [cytosol] + H+ [cytosol]. acetoacetate transport via proton symport, encoded by atoE [b2223].
- H+ [extraorganism] + Phenylpropanoate [extraorganism] <=> H+ [cytosol] + Phenylpropanoate [cytosol]. _3-phenylpropionate transport via proton symport, reversible, encoded by hcaT [b2536].
- Guanine [extraorganism] + H+ [extraorganism] => Guanine [cytosol] + H+ [cytosol]. guanine transport in via proton symport, encoded by xanP [b3654].
- H+ [extraorganism] + Uracil [extraorganism] <=> H+ [cytosol] + Uracil [cytosol]. uracil transport in via proton symport, reversible, encoded by rutG [b1006].
- L-Arginine [extraorganism] + Ornithine [cytosol] <=> L-Arginine [cytosol] + Ornithine [extraorganism]. arginine/ornithine antiporter, encoded by ydgI [b1605].
- ATP [cytosol] + Glycine betaine [extraorganism] + H2O [cytosol] => ADP [cytosol] + Glycine betaine [cytosol] + H+ [cytosol] + Phosphate [cytosol]. Glycine betaine transport via ABC system, encoded by (yehY [b2130]) and (yehW [b2128]) and (osmF [b2131]) and (yehX [b2129]).
- Butyrate (n-C4:0) [extraorganism] + H+ [extraorganism] <=> Butyrate (n-C4:0) [cytosol] + H+ [cytosol]. Butyrate transport via proton symport, reversible, encoded by atoE [b2223].
- L-Alanine [extraorganism] + H+ [extraorganism] <=> L-Alanine [cytosol] + H+ [cytosol]. L-alanine reversible transport via proton symport, encoded by (yaaJ [b0007]) or (cycA [b4208]).
- Cyanate [extraorganism] + H+ [extraorganism] => Cyanate [cytosol] + H+ [cytosol]. Cyanate transport via proton symport, encoded by cynX [b0341].
- H+ [extraorganism] + Xanthine [extraorganism] => H+ [cytosol] + Xanthine [cytosol]. xanthine transport in via proton symport, encoded by xanP [b3654].
- Allantoin [extraorganism] + H+ [extraorganism] <=> Allantoin [cytosol] + H+ [cytosol]. allantoin transport in via proton symport, encoded by allW [b0511].
- D-Galactarate [extraorganism] + H+ [extraorganism] <=> D-Galactarate [cytosol] + H+ [cytosol]. D-galactarte transport via proton symport, reversible, encoded by garP [b3127].
- ATP [cytosol] + Choline [extraorganism] + H2O [cytosol] => ADP [cytosol] + Choline [cytosol] + H+ [cytosol] + Phosphate [cytosol]. choline transport via ABC system, encoded by (yehW [b2128]) and (yehY [b2130]) and (osmF [b2131]) and (yehX [b2129]).
- ATP [cytosol] + H2O [cytosol] + Succinate [extraorganism] => ADP [cytosol] + H+ [cytosol] + Phosphate [cytosol] + Succinate [cytosol]. Succinate transport via ABC system, encoded by yiaO [b3579].
- Succinate [cytosol] + L-tartrate [extraorganism] <=> Succinate [extraorganism] + L-tartrate [cytosol]. Tartrate/succinate antiporter, encoded by ttdT [b3063].

Genes: yiaO, mhpT, yeaV, gadC, garP, gudP, atoE, hcaT, xanP, rutG, ydgI, yehY, yehW, osmF, yehX, yaaJ, cycA, cynX, ttdT, allW